Pathway: Drug metabolism - other enzymes - Mycobacterium tuberculosis variant bovis AF2122/97
KEGG pathway mbo00983
Organism: Mycobacterium tuberculosis variant bovis AF2122/97 (Prokaryotes > Bacteria > Actinomycetota > Mycobacterium)
Derived from the reference map by orthology, which does not show that the pathway is active here.
Class: Metabolism > Xenobiotics biodegradation and metabolism

[Reactions]
* 5'-Deoxy-5-fluorocytidine => Doxifluridine (JP19/INN). 5'-Deoxy-5-fluorocytidine + H2O <=> 5'-Deoxy-5-fluorouridine + Ammonia (R08221, EC 3.5.4.5). Catalysed by cytidine deaminase: cdd (BQ2027_MB3344C).
* Doxifluridine (JP19/INN) => Fluorouracil (JP19/USP/INN). 5'-Deoxy-5-fluorouridine + Orthophosphate <=> 5-FU + 5-Deoxyribose-1-phosphate (R08222, EC 2.4.2.4). Catalysed by thymidine phosphorylase: deoA (BQ2027_MB3343C).
* 5-Fluorodeoxyuridine diphosphate => 5-Fluorodeoxyuridine triphosphate. ATP + 5-Fluorodeoxyuridine diphosphate <=> ADP + 5-Fluorodeoxyuridine triphosphate (R11895, EC 2.7.4.6). Catalysed by nucleoside-diphosphate kinase: ndkA (BQ2027_MB2472C).
* 5-Fluorodeoxyuridine triphosphate => 5-Fluorodeoxyuridine monophosphate. 5-Fluorodeoxyuridine triphosphate + H2O <=> 5-Fluorodeoxyuridine monophosphate + Diphosphate (R11896, EC 3.6.1.23). Catalysed by dUTP diphosphatase: dut (BQ2027_MB2716C).
* 5-Fluorouridine diphosphate => 5-Fluorouridine triphosphate. ATP + 5-Fluorouridine diphosphate <=> ADP + 5-Fluorouridine triphosphate (R11894, EC 2.7.4.6). Catalysed by nucleoside-diphosphate kinase: ndkA.
* Fluorouracil (JP19/USP/INN) <=> Floxuridine (USP/INN). 5-FU + 2-Deoxy-D-ribose 1-phosphate <=> 5-Fluorodeoxyuridine + Orthophosphate (R08230, EC 2.4.2.4). Catalysed by thymidine phosphorylase: deoA.
* 6-Methylmercaptopurine => 6-Methylthiopurine 5'-monophosphate ribonucleotide. 6-Methylmercaptopurine + 5-Phospho-alpha-D-ribose 1-diphosphate <=> 6-Methylthiopurine 5'-monophosphate ribonucleotide + Diphosphate (R08238, EC 2.4.2.8). Catalysed by hypoxanthine phosphoribosyltransferase: hpt (BQ2027_MB3648C).
* Mercaptopurine (INN) => 6-Thioinosine-5'-monophosphate. 6-Mercaptopurine + 5-Phospho-alpha-D-ribose 1-diphosphate <=> 6-Thioinosine-5'-monophosphate + Diphosphate (R08237, EC 2.4.2.8). Catalysed by hypoxanthine phosphoribosyltransferase: hpt.
* 6-Thioinosine-5'-monophosphate => 6-Thioxanthine 5'-monophosphate. 6-Thioinosine-5'-monophosphate + NAD+ + H2O <=> 6-Thioxanthine 5'-monophosphate + NADH + H+ (R08240, EC 1.1.1.205). Catalysed by IMP dehydrogenase: guaB3 (BQ2027_MB3444C), guaB2 (BQ2027_MB3445C).
* 6-Thioxanthine 5'-monophosphate => 6-Thioguanosine monophosphate. 6-Thioxanthine 5'-monophosphate + ATP + L-Glutamine + H2O <=> 6-Thioguanosine monophosphate + AMP + Diphosphate + L-Glutamate (R08244, EC 6.3.5.2). Catalysed by GMP synthase (glutamine-hydrolysing): guaA (BQ2027_MB3429C).
* 6-Mercaptopurine ribonucleoside triphosphate => 6-Thioinosine-5'-monophosphate. 6-Mercaptopurine ribonucleoside triphosphate + H2O <=> 6-Thioinosine-5'-monophosphate + Diphosphate (R08243, EC 3.6.1.66). Catalysed by XTP/dITP diphosphohydrolase: BQ2027_MB1376.
* Tioguanine (INN) => 6-Thioguanosine monophosphate. Thioguanine + 5-Phospho-alpha-D-ribose 1-diphosphate <=> 6-Thioguanosine monophosphate + Diphosphate (R08245, EC 2.4.2.8). Catalysed by hypoxanthine phosphoribosyltransferase: hpt.
* Isoniazid (JP19/USP/INN) => N-Acetylisoniazid. Acetyl-CoA + Isoniazid <=> CoA + N-Acetylisoniazid (R08248, EC 2.3.1.5). Catalysed by arylamine N-acetyltransferase: nat (BQ2027_MB3596C).
* Acetylhydrazine => N,N'-Diacetylhydrazine. Acetyl-CoA + Acetylhydrazine <=> CoA + N,N'-Diacetylhydrazine (R08250, EC 2.3.1.5). Catalysed by arylamine N-acetyltransferase: nat.
* Hydrazine => Acetylhydrazine. Acetyl-CoA + Hydrazine <=> CoA + Acetylhydrazine (R11902, EC 2.3.1.5). Catalysed by arylamine N-acetyltransferase: nat.
* Isoniazid (JP19/USP/INN) => Isonicotinoyl radical. Isoniazid + Hydrogen peroxide <=> Isonicotinoyl radical + Diimine + 2 H2O (R11906, EC 1.11.1.21). Catalysed by catalase-peroxidase: katG (BQ2027_MB1943C).

[Compounds on the reference map, across all species]
NAD+; NADP+; R-S-Glutathione; 6-Mercaptopurine; 5-Fluorodeoxyuridine monophosphate; 6-Thioinosine-5'-monophosphate; Hydrazine; Fluoroacetate; Azathioprine; Isoniazid; Isonicotinic acid; Acetylhydrazine; N-Acetylisoniazid; Thioguanine; 5-FU; SN-38; SN38 glucuronide; 5-Fluorodeoxyuridine; Capecitabine; Tegafur; 5'-Deoxy-5-fluorouridine; Carmofur; APC; NPC; 6-Thiourate; 6-Methylmercaptopurine; 6-Methylthiopurine 5'-monophosphate ribonucleotide; 6-Mercaptopurine ribonucleoside 5'-diphosphate; 6-Mercaptopurine ribonucleoside triphosphate; 6-Thioxanthine 5'-monophosphate; 6-Thioguanosine monophosphate; 6-Methylthioguanosine monophosphate; 1-Methyl-4-nitroimidazole; N,N'-Diacetylhydrazine; Isonicotinylglycine; Isoniazid pyruvate; Isoniazid alpha-ketoglutaric acid; 5,6-Dihydro-5-fluorouracil; alpha-Fluoro-beta-ureidopropionic acid; alpha-Fluoro-beta-alanine; 5-Fluorouridine; 5-Fluorouridine monophosphate; 5'-Deoxy-5-fluorocytidine; Irinotecan; 5-Fluorouridine diphosphate; 5-Fluorouridine triphosphate; 5-Fluorodeoxyuridine diphosphate; 5-Fluorodeoxyuridine triphosphate; Isonicotinoyl radical; Hepatotoxins; Isonicotinoyl-NAD adduct; Isonicotinoyl-NADP adduct
